EMBL GEMs Kingella oralis ATCC 51147: Oxidative Phosphorylation
Organism: Kingella oralis ATCC 51147
20 reactions and 17 genes.
The model file names no subsystems; reactions are grouped by the subsystem or pathway that their identifiers have in BiGG, VMH, KEGG or MetaCyc, so a group may be only a fragment of its pathway.

1. Formate dehydrogenase (quinone-8: 2 protons) (FDH2), EC 1.2.2.1
   Formate [cytosol] + 3 H+ [cytosol] + Ubiquinone-8 [cytosol] → CO2 [cytosol] + Ubiquinol-8 [cytosol] + 2 H+ [extracellular space]
   Genes: H3L93_RS09395 and fdxH and fdnG

2. Formate Dehydrogenase (menaquinone-8: 2 protons) (FDH3), EC 1.2.2.1
   Formate [cytosol] + 3 H+ [cytosol] + Menaquinone 8 [cytosol] → CO2 [cytosol] + Menaquinol 8 [cytosol] + 2 H+ [extracellular space]
   Genes: H3L93_RS09395 and fdxH and fdnG

3. Formate dehydrogenase (quinone-8) (periplasm) (FDH4pp)
   2 H+ [cytosol] + Ubiquinone-8 [cytosol] + Formate [periplasm] → Ubiquinol-8 [cytosol] + CO2 [periplasm] + H+ [periplasm]
   Genes: (H3L93_RS09395 and fdxH) or (H3L93_RS09395 and fdnG) or (H3L93_RS09395 and fdxH and fdnG)

4. Formate dehydrogenase (quinone-8) (periplasm) (FDH4pp_1), EC 1.2.2.1
   2 H+ [cytosol] + Ubiquinone-8 [cytosol] + Formate [periplasm] → CO2 [cytosol] + Ubiquinol-8 [cytosol] + H+ [periplasm]
   Genes: H3L93_RS09395 and fdxH and fdnG

5. Formate Dehydrogenase (menaquinone-8) (periplasm) (FDH5pp)
   2 H+ [cytosol] + Menaquinone 8 [cytosol] + Formate [periplasm] → Menaquinol 8 [cytosol] + CO2 [periplasm] + H+ [periplasm]
   Genes: (H3L93_RS09395 and fdxH) or (H3L93_RS09395 and fdxH and fdnG)

6. Formate Dehydrogenase (menaquinone-8) (periplasm) (FDH5pp_1), EC 1.2.2.1
   2 H+ [cytosol] + Menaquinone 8 [cytosol] + Formate [periplasm] → CO2 [cytosol] + Menaquinol 8 [cytosol] + H+ [periplasm]
   Genes: H3L93_RS09395 and fdxH and fdnG

7. D-lactate dehydrogenase (LDH_D2)
   D-Lactate + Ubiquinone-8 → Pyruvate + Ubiquinol-8  (cytosol)
   Genes: dld

8. L-Lactate dehydrogenase (ubiquinone) (L_LACD2), EC 1.1.2.3
   L-Lactate + Ubiquinone-8 → Pyruvate + Ubiquinol-8  (cytosol)
   Genes: H3L93_RS06615 or (H3L93_RS01685 and H3L93_RS01680 and H3L93_RS01675)

9. L-Lactate dehydrogenase (menaquinone) (L_LACD3), EC 1.1.2.3
   L-Lactate + Menaquinone 8 → Menaquinol 8 + Pyruvate  (cytosol)
   Genes: H3L93_RS06615 or (H3L93_RS01685 and H3L93_RS01680 and H3L93_RS01675)

10. NADPH Quinone Reductase (Ubiquinone-8) (NADPHQR2)
   H+ + NADPH + Ubiquinone-8 → NADP+ + Ubiquinol-8  (cytosol)
   Genes: H3L93_RS02465

11. NADPH Quinone Reductase (Menaquinone-8) (NADPHQR3)
   H+ + Menaquinone 8 + NADPH → Menaquinol 8 + NADP+  (cytosol)
   Genes: H3L93_RS02465

12. NAD transhydrogenase (NADTRHD), EC 1.6.1.3
   NAD+ + NADPH → NADH + NADP+  (cytosol)
   Genes: H3L93_RS04490 and pntB

13. QRr
   H+ + NADPH + Ubiquinone → NADP+ + Ubiquinol  (cytosol)
   Genes: H3L93_RS00230

14. NAD(P) transhydrogenase (THD2), EC 1.6.1.1
   NADH [cytosol] + NADP+ [cytosol] + 2 H+ [extracellular space] → 2 H+ [cytosol] + NAD+ [cytosol] + NADPH [cytosol]
   Genes: H3L93_RS04490 and pntB

15. NAD(P) transhydrogenase (periplasm) (THD2pp), EC 1.6.1.1
   NADH [cytosol] + NADP+ [cytosol] + 2 H+ [periplasm] → 2 H+ [cytosol] + NAD+ [cytosol] + NADPH [cytosol]
   Genes: H3L93_RS04490 and pntB

16. Thioredoxin reductase (NADPH) (TRDR), EC 1.8.1.9
   H+ + NADPH + Oxidized thioredoxin → NADP+ + Reduced thioredoxin  (cytosol)
   Genes: trxB or (trxA and trxB)

17. CYO1b
   0.5 O2 + 2 Ferrocytochrome c C42H53FeN8O6S2 → H2O + 2 Ferricytochrome c  (cytosol)

18. CYO1 KT (CYO1_KT)
   2 H+ [cytosol] + Ubiquinol-8 [cytosol] + 2 Ferricytochrome c [cytosol] → Ubiquinone-8 [cytosol] + 2 H+ [periplasm] + 2 Ferrocytochrome c C42H53FeN8O6S2 [cytosol]
   Genes: H3L93_RS11890 and H3L93_RS11885 and petA

19. Dimethyl sulfoxide reductase (Demethylmenaquinol 8) (DMSOR2e)
   2-Demethylmenaquinol 8 [cytosol] + Dimethyl sulfoxide [extracellular space] → 2-Demethylmenaquinone 8 [cytosol] + Dimethyl sulfide [extracellular space] + H2O [extracellular space]

20. NADPH Quinone Reductase (2-Demethylmenaquinone-8) (NADPHQR4)
   2-Demethylmenaquinone 8 + H+ + NADPH → 2-Demethylmenaquinol 8 + NADP+  (cytosol)
   Genes: H3L93_RS02465

Genes: H3L93_RS11890, H3L93_RS11885, petA, H3L93_RS09395, fdxH, fdnG, dld, H3L93_RS06615, H3L93_RS01685, H3L93_RS01680, H3L93_RS01675, H3L93_RS02465, H3L93_RS04490, pntB, H3L93_RS00230, trxB, trxA